Arginine and proline metabolism in Lactobacillus delbrueckii subsp. bulgaricus (strain ATCC BAA-365)
Subsystem of Path2Models BMID000000141606, a genome-scale metabolic model of Lactobacillus delbrueckii subsp. bulgaricus (strain ATCC BAA-365). It holds 4 reactions and 5 genes.
The model assigns no subsystems; reactions are grouped by the KEGG pathway of their KEGG reaction, so a group may be only a fragment of its pathway. Arrows are two-way because the pipeline did not curate directions.

- H(+) + L-glutamine zwitterion + ADP + phosphate <=> NH4(+) + ATP + L-glutamate in the intracellular. L-Glutamate:ammonia ligase (ADP-forming) (EC 6.3.1.2), encoded by LBUL_1368.
- H2O + L-glutamine zwitterion <=> NH4(+) + L-glutamate in the intracellular. L-Glutamine amidohydrolase (EC 1.4.1.13, 1.4.7.1, 3.5.1.2, 3.5.1.38, 4.3.3.6, 6.3.5.4, 6.3.5.5), encoded by LBUL_1368.
- H(+) + L-ornithinium(1+) <=> putrescine + CO(2) in the intracellular. L-ornithine carboxy-lyase (putrescine-forming) (EC 4.1.1.17), encoded by LBUL_0489 or LBUL_1645.
- H2O + a peptide <=> L-proline + a peptide in the intracellular. R00135 (EC 3.4.11.5), encoded by LBUL_1762 or LBUL_1775.